One subsystem of I48 (AGStecher/OMM12-Resource), a genome-scale metabolic model of Bacteroides caecimuris: 48 reactions and 6 genes.

- (R)-3-Hydroxybutanoyl-[acyl-carrier protein] => H2O + But-2-enoyl-[acyl-carrier protein] in the cytosol. (3R)-3-Hydroxybutanoyl-[acyl-carrier-protein] hydro-lyase (EC 4.2.1.59, 4.2.1.58, 4.2.1.60, 4.2.1.61), encoded by QQR18571_1. KEGG R04428; MetaNetX MNXR94886.
- (R)-3-Hydroxyacyl-[acyl-carrier protein] <=> H2O + But-2-enoyl-[acyl-carrier protein] in the cytosol. 3-hydroxyacyl-[acyl-carrier-protein] dehydratase (n-C4:0) (EC 4.2.1.59, 4.2.1.58, 4.2.1.60, 4.2.1.61), encoded by QQR18571_1.
- D-3-Hydroxyhexanoyl-[acp] <=> H2O + (2E)-Hexenoyl-[acp] in the cytosol. (3R)-3-Hydroxybutanoyl-[acyl-carrier-protein] hydro-lyase (EC 4.2.1.59, 4.2.1.58, 4.2.1.60, 4.2.1.61), encoded by QQR16101_1 or QQR18571_1. KEGG R04954; MetaNetX MNXR94887.
- H+ + NADPH + (2E)-Hexenoyl-[acp] => NADP + Hexanoyl-ACP in the cytosol. Hexanoyl-[acyl-carrier protein]:oxoacyl- and enoyl-reducing and thioester-hydrolysing) (EC 1.3.1.10, 1.3.1.104, 1.3.1.39), encoded by QQR16101_1 or QQR16975_1. KEGG R04956; MetaNetX MNXR109247.
- H+ + Hexanoyl-ACP + Malonyl-acyl-carrierprotein- => CO2 + 3-oxooctanoyl-acp + ACP in the cytosol. hexanoyl-[acyl-carrier protein]:malonyl-[acyl-carrier-protein] C-acyltransferase (decarboxylating) (EC 2.3.1.179, 2.3.1.41), encoded by QQR15662_1 or QQR16101_1 or QQR18813_1. KEGG R04957; MetaNetX MNXR109248.
- NADP + (R)-3-Hydroxyoctanoyl-[acyl-carrier protein] <=> H+ + NADPH + 3-oxooctanoyl-acp in the cytosol. (3R)-3-Hydroxyoctanoyl-[acyl-carrier-protein]:NADP+ oxidoreductase (EC 2.3.1.86), encoded by QQR16101_1 or QQR18857_1. KEGG R04536; MetaNetX MNXR94953.
- R-3-hydroxypalmitoyl-acyl-carrierprotein- <=> H2O + (2E)-Hexadecenoyl-[acp] in the cytosol. (3R)-3-Hydroxypalmitoyl-[acyl-carrier-protein] hydro-lyase (EC 4.2.1.59, 4.2.1.58, 4.2.1.60, 4.2.1.61), encoded by QQR16101_1 or QQR18571_1. KEGG R04544; MetaNetX MNXR94881.
- H+ + NADPH + (2E)-Hexadecenoyl-[acp] <=> NADP + Palmitoyl-ACP in the cytosol. trans hexadecenoyl-[acp] reductase (NADPH, B-specific) (EC 1.3.1.10, 1.3.1.104, 1.3.1.39), encoded by QQR16975_1.
- H+ + Malonyl-acyl-carrierprotein- + Palmitoyl-ACP => CO2 + ACP + 3-Oxooctadecanoyl-[acyl-carrier protein] in the cytosol. 3-oxoacyl-[acyl-carrier-protein] synthase (n-C18:0) (EC 2.3.1.179, 2.3.1.41), encoded by QQR15662_1.
- H+ + NADPH + 3-Oxooctadecanoyl-[acyl-carrier protein] <=> NADP + R-3-Hydroxyoctadecanoyl-acyl-carrierprotein- in the cytosol. 3-oxoacyl-[acyl-carrier-protein] reductase (n-C18:0) (EC 1.1.1.100), encoded by QQR18857_1.
- R-3-Hydroxyoctadecanoyl-acyl-carrierprotein- => H2O + trans-octadec-2-enoyl-[acyl-carrier protein] in the cytosol. 3-hydroxyacyl-[acyl-carrier-protein] dehydratase (n-C18:0) (EC 4.2.1.59, 4.2.1.58, 4.2.1.60, 4.2.1.61), encoded by QQR18571_1. KEGG R07764; MetaNetX MNXR94883.
- (R)-3-Hydroxyoctanoyl-[acyl-carrier protein] => H2O + (2E)-Octenoyl-[acp] in the cytosol. (3R)-3-Hydroxybutanoyl-[acyl-carrier-protein] hydro-lyase (EC 4.2.1.59, 4.2.1.58, 4.2.1.60, 4.2.1.61), encoded by QQR16101_1 or QQR18571_1. KEGG R04537; MetaNetX MNXR94888.
- H+ + NADPH + (2E)-Octenoyl-[acp] => NADP + Octanoyl-ACP in the cytosol. Octanoyl-[acyl-carrier protein]:malonyl-CoA C-acyltransferase(decarboxylating, oxoacyl- and enoyl-reducing and thioester-hydrolysing) (EC 1.3.1.10, 1.3.1.104, 1.3.1.39), encoded by QQR16101_1 or QQR16975_1. KEGG R04959; MetaNetX MNXR109250.
- H+ + Octanoyl-ACP + Malonyl-acyl-carrierprotein- => CO2 + 3-oxodecanoyl-acp + ACP in the cytosol. Octanoyl-[acyl-carrier protein]:malonyl-[acyl-carrier-protein] C-acyltransferase (decarboxylating) (EC 2.3.1.179, 2.3.1.41), encoded by QQR15662_1 or QQR16101_1 or QQR18813_1. KEGG R04960; MetaNetX MNXR109251.
- H+ + NADPH + 3-oxodecanoyl-acp => NADP + (R)-3-Hydroxydecanoyl-[acyl-carrier protein] in the cytosol. (3R)-3-Hydroxydecanoyl-[acyl-carrier-protein]:NADP+ oxidoreductase (EC 2.3.1.86), encoded by QQR16101_1 or QQR18857_1. KEGG R04534; MetaNetX MNXR94941.
- (R)-3-Hydroxydecanoyl-[acyl-carrier protein] <=> H2O + (2E)-Decenoyl-[acp] in the cytosol. (3R)-3-Hydroxybutanoyl-[acyl-carrier-protein] hydro-lyase (EC 4.2.1.59, 4.2.1.58, 4.2.1.60, 4.2.1.61), encoded by QQR16101_1 or QQR18571_1. KEGG R04535; MetaNetX MNXR94876.
- HMA <=> H2O + (2E)-Tetradecenoyl-[acp] in the cytosol. (3R)-3-Hydroxypalmitoyl-[acyl-carrier-protein] hydro-lyase (EC 4.2.1.59, 4.2.1.58, 4.2.1.60, 4.2.1.61), encoded by QQR16101_1 or QQR18571_1. KEGG R04568; MetaNetX MNXR94879.
- NADP + R-3-hydroxypalmitoyl-acyl-carrierprotein- <=> H+ + NADPH + 3-oxohexadecanoyl-acp in the cytosol. (3R)-3-Hydroxypalmitoyl-[acyl-carrier-protein]:NADP+ oxidoreductase (EC 2.3.1.86), encoded by QQR16101_1 or QQR18857_1. KEGG R04543; MetaNetX MNXR94946.
- NADP + D-3-Hydroxyhexanoyl-[acp] <=> H+ + NADPH + 3-Oxohexanoyl-[acp] in the cytosol. (3R)-3-Hydroxyhexanoyl-[acyl-carrier-protein]:NADP+ oxidoreductase (EC 2.3.1.86), encoded by QQR16101_1 or QQR18857_1. KEGG R04953; MetaNetX MNXR94952.
- NADP + (R)-3-Hydroxybutanoyl-[acyl-carrier protein] <=> H+ + NADPH + Acetoacetyl-ACP in the cytosol. (3R)-3-Hydroxybutanoyl-[acyl-carrier protein]:NADP+ oxidoreductase (EC 2.3.1.86), encoded by QQR16101_1 or QQR18857_1. KEGG R04533; MetaNetX MNXR94951.
- NADP + D-3-Hydroxydodecanoyl-[acp] <=> H+ + NADPH + 3-oxododecanoyl-acp in the cytosol. (3R)-3-Hydroxydodecanoyl-[acyl-carrier-protein]:NADP+ oxidoreductase (EC 2.3.1.86), encoded by QQR16101_1 or QQR18857_1. KEGG R04964; MetaNetX MNXR94942.
- NADP + HMA <=> H+ + NADPH + 3-oxotetradecanoyl-acp in the cytosol. (3R)-3-Hydroxytetradecanoyl-[acyl-carrier-protein]:NADP+ oxidoreductase (EC 2.3.1.86), encoded by QQR16101_1 or QQR18857_1. KEGG R04566; MetaNetX MNXR94944.
- H+ + Myristoyl-ACP + Malonyl-acyl-carrierprotein- => CO2 + 3-oxohexadecanoyl-acp + ACP in the cytosol. Tetradecanoyl-[acyl-carrier protein]:malonyl-[acyl-carrier-protein] C-acyltransferase (decarboxylating) (EC 2.3.1.179, 2.3.1.41), encoded by QQR15662_1 or QQR16101_1 or QQR18813_1. KEGG R04968; MetaNetX MNXR109257.
- H+ + Butyryl-ACP + Malonyl-acyl-carrierprotein- => CO2 + 3-Oxohexanoyl-[acp] + ACP in the cytosol. butyryl-[acyl-carrier protein]:malonyl-[acyl-carrier-protein] C-acyltransferase (decarboxylating) (EC 2.3.1.179, 2.3.1.41), encoded by QQR15662_1 or QQR16101_1 or QQR18813_1. KEGG R04952; MetaNetX MNXR109245.
- H+ + Decanoyl-ACP + Malonyl-acyl-carrierprotein- => CO2 + 3-oxododecanoyl-acp + ACP in the cytosol. Decanoyl-[acyl-carrier protein]:malonyl-[acyl-carrier-protein] C-acyltransferase (decarboxylating) (EC 2.3.1.179, 2.3.1.41), encoded by QQR15662_1 or QQR16101_1 or QQR18813_1. KEGG R04963; MetaNetX MNXR109254.
- H+ + NADPH + (2E)-Dodecenoyl-[acp] => NADP + Dodecanoyl-ACP in the cytosol. Dodecanoyl-[acyl-carrier protein]: malonyl-CoA C-acyltransferase(decarboxylating, oxoacyl- and enoyl-reducing and thioester-hydrolysing) (EC 1.3.1.10, 1.3.1.104, 1.3.1.39), encoded by QQR16101_1 or QQR16975_1. KEGG R04725; MetaNetX MNXR109081.
- H+ + Dodecanoyl-ACP + Malonyl-acyl-carrierprotein- => CO2 + 3-oxotetradecanoyl-acp + ACP in the cytosol. dodecanoyl-[acyl-carrier-protein]:malonyl-[acyl-carrier-protein] C-acyltransferase (decarboxylating) (EC 2.3.1.179, 2.3.1.41), encoded by QQR15662_1 or QQR16101_1 or QQR18813_1. KEGG R04726; MetaNetX MNXR109082.
- H+ + NADPH + trans-2,3-Dehydroacyl-[acyl-carrier protein] => NADP + Acyl-[acyl-carrier protein] in the cytosol. Acyl-[acyl-carrier protein]:NADP+ oxidoreductase (A-specific) (EC 1.3.1.10, 1.3.1.104, 1.3.1.39), encoded by QQR16975_1. KEGG R01404; MetaNetX MNXR106971.
- R-3-hydroxypalmitoyl-acyl-carrierprotein- <=> H2O + 2-Hexadecenoyl-[acyl-carrier protein] in the cytosol. (3R)-3-Hydroxypalmitoyl-[acyl-carrier protein] hydro-lyase (EC 4.2.1.59, 4.2.1.58, 4.2.1.60, 4.2.1.61), encoded by QQR18571_1.
- H+ + Malonyl-acyl-carrierprotein- + cis-dec-3-enoyl-[acyl-carrier protein] => CO2 + ACP + 3-oxo-cis-dodec-5-enoyl-[acyl-carrier protein] in the cytosol. 3-oxoacyl-[acyl-carrier-protein] synthase (n-C12:1) (EC 2.3.1.179, 2.3.1.41), encoded by QQR15662_1.
- H+ + NADPH + 3-oxo-cis-dodec-5-enoyl-[acyl-carrier protein] <=> NADP + (R)-3-hydroxy-cis-dodec-5-enoyl-[acyl-carrier protein] in the cytosol. 3-oxoacyl-[acyl-carrier-protein] reductase (n-C12:1) (EC 1.1.1.100), encoded by QQR18857_1.
- (R)-3-hydroxy-cis-dodec-5-enoyl-[acyl-carrier protein] => H2O + trans-3-cis-5-dodecenoyl-[acyl-carrier protein] in the cytosol. 3-hydroxyacyl-[acyl-carrier-protein] dehydratase (n-C12:1) (EC 4.2.1.59, 4.2.1.58, 4.2.1.60, 4.2.1.61), encoded by QQR18571_1.
- H+ + Malonyl-acyl-carrierprotein- + cis-dodec-5-enoyl-[acyl-carrier protein] => CO2 + ACP + 3-oxo-cis-myristol-7-eoyl-[acyl-carrier protein] in the cytosol. 3-oxoacyl-[acyl-carrier-protein] synthase (n-C14:1) (EC 2.3.1.179, 2.3.1.41), encoded by QQR15662_1.
- H+ + NADPH + 3-oxo-cis-myristol-7-eoyl-[acyl-carrier protein] <=> NADP + (R)-3-hydroxy-cis-myristol-7-eoyl-[acyl-carrier protein] in the cytosol. 3-oxoacyl-[acyl-carrier-protein] reductase (n-C14:1) (EC 1.1.1.100), encoded by QQR18857_1.
- (R)-3-hydroxy-cis-myristol-7-eoyl-[acyl-carrier protein] => H2O + trans-3-cis-7-myristoleoyl-[acyl-carrier protein] in the cytosol. 3-hydroxyacyl-[acyl-carrier-protein] dehydratase (n-C14:1) (EC 4.2.1.59, 4.2.1.58, 4.2.1.60, 4.2.1.61), encoded by QQR18571_1.
- H+ + Malonyl-acyl-carrierprotein- + Tetradecenoyl-ACP => CO2 + ACP + 3-oxo-cis-palm-9-eoyl-[acyl-carrier protein] in the cytosol. 3-oxoacyl-[acyl-carrier-protein] synthase (n-C16:1) (EC 2.3.1.179, 2.3.1.41), encoded by QQR15662_1.
- H+ + NADPH + 3-oxo-cis-palm-9-eoyl-[acyl-carrier protein] <=> NADP + (R)-3-hydroxy-cis-palm-9-eoyl-[acyl-carrier protein] in the cytosol. 3-oxoacyl-[acyl-carrier-protein] reductase (n-C16:1) (EC 1.1.1.100), encoded by QQR18857_1.
- (R)-3-hydroxy-cis-palm-9-eoyl-[acyl-carrier protein] => H2O + trans-3-cis-9-palmitoleoyl-[acyl-carrier protein] in the cytosol. 3-hydroxyacyl-[acyl-carrier-protein] dehydratase (n-C16:1) (EC 4.2.1.59, 4.2.1.58, 4.2.1.60, 4.2.1.61), encoded by QQR18571_1.
- H+ + Malonyl-acyl-carrierprotein- + Hexadecenoyl-ACP => CO2 + ACP + 3-oxo-cis-vacc-11-enoyl-[acyl-carrier protein] in the cytosol. 3-oxoacyl-[acyl-carrier-protein] synthase (n-C18:1) (EC 2.3.1.179, 2.3.1.41), encoded by QQR15662_1.
- H+ + NADPH + 3-oxo-cis-vacc-11-enoyl-[acyl-carrier protein] <=> NADP + (R)-3-hydroxy-cis-vacc-11-enoyl-[acyl-carrier protein] in the cytosol. 3-oxoacyl-[acyl-carrier-protein] reductase (n-C18:1) (EC 1.1.1.100), encoded by QQR18857_1.
- (R)-3-hydroxy-cis-vacc-11-enoyl-[acyl-carrier protein] => H2O + trans-3-cis-11-vacceoyl-[acyl-carrier protein] in the cytosol. 3-hydroxyacyl-[acyl-carrier-protein] dehydratase (n-C18:1) (EC 4.2.1.59, 4.2.1.58, 4.2.1.60, 4.2.1.61), encoded by QQR18571_1.
- 12 H+ + 8 NADPH + 4 Malonyl-acyl-carrierprotein- + Iso-C6:0 ACP => 4 CO2 + 4 H2O + 8 NADP + 4 ACP + Iso-C14:0 ACP in the cytosol. b-ketoacyl synthetase (Iso-C14:0) (EC 2.3.1.179, 2.3.1.41), encoded by QQR15662_1.
- 12 H+ + 8 NADPH + 4 Malonyl-acyl-carrierprotein- + Iso-C7:0 ACP => 4 CO2 + 4 H2O + 8 NADP + 4 ACP + iso-C15:0 ACP in the cytosol. b-ketoacyl synthetase (Iso-C15:0) (EC 2.3.1.179, 2.3.1.41), encoded by QQR15662_1.
- 15 H+ + 10 NADPH + 5 Malonyl-acyl-carrierprotein- + Fatty Acid (n-C5:0 ACP) => 5 CO2 + 5 H2O + 10 NADP + 5 ACP + pentadecanoyl-ACP (n-C15:0ACP) in the cytosol. b-ketoacyl synthetase (C15:0) (EC 2.3.1.179, 2.3.1.41), encoded by QQR15662_1.
- 15 H+ + 10 NADPH + 5 Malonyl-acyl-carrierprotein- + Iso-C6:0 ACP => 5 CO2 + 5 H2O + 10 NADP + 5 ACP + Iso-C16:0 ACP in the cytosol. b-ketoacyl synthetase (Iso-C16:0) (EC 2.3.1.179, 2.3.1.41), encoded by QQR15662_1.
- 18 H+ + 12 NADPH + 6 Malonyl-acyl-carrierprotein- + Fatty Acid (n-C5:0 ACP) => 6 CO2 + 6 H2O + 12 NADP + 6 ACP + heptadecanoyl-ACP (n-C17:0ACP) in the cytosol. b-ketoacyl synthetase (C17:0) (EC 2.3.1.179, 2.3.1.41), encoded by QQR15662_1.
- H+ + Malonyl-acyl-carrierprotein- => CO2 + Acetyl-ACP in the cytosol. MALONYL-ACPDECARBOX-RXN (EC 2.3.1.179, 2.3.1.41), encoded by QQR15662_1.
- H+ + Malonyl-acyl-carrierprotein- + Acetyl-ACP => CO2 + Acetoacetyl-ACP + ACP in the cytosol. Acyl-[acyl-carrier-protein]:malonyl-[acyl-carrier-protein] C-acyltransferase (decarboxylating) (EC 2.3.1.179, 2.3.1.41), encoded by QQR15662_1 or QQR16101_1 or QQR18813_1. KEGG R04355; MetaNetX MNXR100912.

Genes: QQR18571_1, QQR16101_1, QQR18857_1, QQR15662_1, QQR18813_1, QQR16975_1

Subsystem: octanoyl-[acyl-carrier protein] biosynthesis (mitochondria, yeast)